Path2Models BMID000000142101: Aminoacyl-tRNA biosynthesis
Organism: Chlamydia psittaci 01DC11
22 reactions and 23 genes.
The model assigns no subsystems; reactions are grouped by the KEGG pathway of their KEGG reaction, so a group may be only a fragment of its pathway. Arrows are two-way because the pipeline did not curate directions.

- (6S)-5,6,7,8-tetrahydrofolate + N-formylmethionyl-tRNA(fMet) <=> 10-formyltetrahydrofolate(2-) + Met-tRNA(Met) in the intracellular. 10-Formyltetrahydrofolate:L-methionyl-tRNA N-formyltransferase (EC 2.1.2.9), encoded by CPS0A_0107.
- H(+) + diphosphate(3-) + AMP + Met-tRNA(Met) <=> ATP + L-methionine zwitterion + tRNA(Met) in the intracellular. L-Methionine:tRNAMet ligase (AMP-forming) (EC 6.1.1.10), encoded by CPS0A_0711.
- H(+) + ATP + L-cysteine zwitterion + tRNA(Cys) <=> diphosphate(3-) + AMP + L-cysteinyl-tRNA(Cys) in the intracellular. L-Cysteine:tRNA(Cys) ligase (AMP-forming) (EC 6.1.1.16), encoded by CPS0A_0906.
- ATP + L-glutamate + tRNA(Glu) <=> diphosphate(3-) + AMP + L-glutamyl-tRNA(Glu) in the intracellular. L-glutamate:tRNA(Glu) ligase (AMP-forming) (EC 6.1.1.17, 6.1.1.24), encoded by CPS0A_0212.
- H2O + ATP + L-glutamine zwitterion + L-glutamyl-tRNA(Glu) <=> 2 H(+) + ADP + L-glutamate + Gln-tRNA(Gln) + phosphate in the intracellular. Glu-tRNA(Gln):L-glutamine amido-ligase(ADP-forming) (EC 6.3.5.7), encoded by CPS0A_0324 or CPS0A_0325 or CPS0A_0326.
- H2O + ATP + L-glutamine zwitterion + L-aspartyl-tRNA(Asn) <=> 2 H(+) + ADP + L-glutamate + Asn-tRNA(Asn) + phosphate in the intracellular. Asp-tRNA(Asn):L-glutamine amido-ligase (ADP-forming) (EC 6.3.5.6), encoded by CPS0A_0324 or CPS0A_0325 or CPS0A_0326.
- H(+) + diphosphate(3-) + AMP + L-isoleucyl-tRNA(Ile) <=> L-isoleucine zwitterion + ATP + tRNA(Ile) in the intracellular. L-Isoleucine:tRNA(Ile) ligase (AMP-forming) (EC 6.1.1.5), encoded by CPS0A_0724.
- H(+) + diphosphate(3-) + AMP + L-histidyl-tRNA(His) <=> L-histidine zwitterion + ATP + tRNA(His) in the intracellular. L-Histidine:tRNA(His) ligase (AMP-forming) (EC 6.1.1.21), encoded by CPS0A_0091.
- H(+) + diphosphate(3-) + AMP + L-phenylalanyl-tRNA(Phe) <=> ATP + tRNA(Phe) + L-phenylalanine in the intracellular. L-Phenylalanine:tRNA(Ala) ligase (AMP-forming) (EC 6.1.1.20), encoded by CPS0A_0171 or CPS0A_0834.
- 2 H(+) + diphosphate(3-) + AMP + Arg-tRNA(Arg) <=> ATP + L-argininium(1+) + tRNA(Arg) in the intracellular. L-Arginine:tRNA(Arg) ligase (AMP-forming) (EC 6.1.1.19), encoded by CPS0A_0200.
- H(+) + diphosphate(3-) + AMP + glycyl-tRNA(Gly) <=> glycine + ATP + tRNA(Gly) in the intracellular. glycine:tRNA(Gly) ligase (AMP-forming) (EC 6.1.1.14), encoded by CPS0A_0894.
- ATP + L-aspartate(1-) + tRNA(Asp) <=> diphosphate(3-) + AMP + L-aspartyl-tRNA(Asn) in the intracellular. L-Aspartate:tRNA(Asp) ligase (AMP-forming) (EC 6.1.1.12, 6.1.1.23), encoded by CPS0A_0092.
- H(+) + diphosphate(3-) + AMP + L-seryl-tRNA(Ser) <=> ATP + L-serine + tRNA(Ser) in the intracellular. L-Serine:tRNA(Ser) ligase (AMP-forming) (EC 6.1.1.11), encoded by CPS0A_0973.
- H(+) + ATP + L-serine + tRNA(Sec) <=> diphosphate(3-) + AMP + L-seryl-tRNA(Sec) in the intracellular. L-serine:tRNASec ligase (AMP-forming) (EC 6.1.1.11), encoded by CPS0A_0973.
- H(+) + diphosphate(3-) + AMP + L-valyl-tRNA(Val) <=> L-valine zwitterion + ATP + tRNA(Val) in the intracellular. L-Valine:tRNAVal ligase (AMP-forming) (EC 6.1.1.9), encoded by CPS0A_0739.
- H(+) + diphosphate(3-) + AMP + Ala-tRNA(Ala) <=> ATP + L-alanine zwitterion + tRNA(Ala) in the intracellular. L-Alanine:tRNA(Ala) ligase (AMP-forming) (EC 6.1.1.7), encoded by CPS0A_0945.
- H(+) + ATP + L-lysinium(1+) + MNXM95609 <=> diphosphate(3-) + AMP + L-lysyl-tRNA(Lys) in the intracellular. L-Lysine:tRNALys ligase (AMP-forming) (EC 6.1.1.6), encoded by CPS0A_0909.
- H(+) + diphosphate(3-) + AMP + Leu-tRNA(Leu) <=> L-leucine zwitterion + ATP + tRNA(Leu) in the intracellular. L-Leucine:tRNA(Leu) ligase (AMP-forming) (EC 6.1.1.4), encoded by CPS0A_0664.
- H(+) + diphosphate(3-) + AMP + L-threonyl-tRNA(Thr) <=> L-threonine zwitterion + ATP + tRNA(Thr) in the intracellular. L-Threonine:tRNA(Thr) ligase (AMP-forming) (EC 6.1.1.3), encoded by CPS0A_1037.
- H(+) + diphosphate(3-) + AMP + L-tryptophyl-tRNA(Trp) <=> ATP + tRNA(Trp) + L-tryptophan zwitterion in the intracellular. L-Tryptophan -tRNA(Trp) ligase (AMP-forming) (EC 6.1.1.2), encoded by CPS0A_1041.
- H(+) + diphosphate(3-) + AMP + L-tyrosyl-tRNA(Tyr) <=> ATP + L-tyrosine zwitterion + tRNA(Tyr) in the intracellular. L-Tyrosine:tRNA(Tyr) ligase (AMP-forming) (EC 6.1.1.1), encoded by CPS0A_0477.
- H(+) + diphosphate(3-) + AMP + L-prolyl-tRNA(Pro) <=> L-proline + ATP + tRNA(Pro) in the intracellular. L-proline:tRNA(Pro) ligase (AMP-forming) (EC 6.1.1.15), encoded by CPS0A_0276.